biotin biosynthesis I in Enterocloster bolteae
Subsystem of 208479.0 (lanl/friendlyNets), a genome-scale metabolic model of Enterocloster bolteae. It holds 9 reactions and 6 genes.
The model file names no subsystems; reactions are grouped by the subsystem or pathway that their identifiers have in BiGG, VMH, KEGG or MetaCyc, so a group may be only a fragment of its pathway.

reaction | equation | compartment | EC | gene rule | PMID
rxn41452_c0 | S-Adenosyl-L-methionine + Malonyl-acyl-carrierprotein- → S-Adenosyl-homocysteine + Malonyl-acp-methyl-ester | cytosol | 2.1.1.197 | - | -
rxn47768_c0: 3-oxo-glutaryl-[acp] methyl ester synthase | Malonyl-acp-methyl-ester + Malonyl-acyl-carrierprotein- ⇌ CO2 + ACP + 3-Ketoglutaryl-ACP-methyl-ester | cytosol | - | UOX72108.1 or UOX69332.1 | -
rxn21857_c0: 3-oxo-glutaryl-[acp] methyl ester reductase | 3-Ketoglutaryl-ACP-methyl-ester + NADPH + H+ ⇌ 3-Hydroxyglutaryl-ACP-methyl-ester + NADP | cytosol | 1.1.1.100 | UOX69333.1 | -
rxn21858_c0: RXN-11477 | 3-Hydroxyglutaryl-ACP-methyl-ester → Enoylglutaryl-ACP-methyl-esters + H2O | cytosol | 4.2.1.59 | UOX69330.1 | -
rxn21859_c0: RXN-11478 | NADPH + H+ + Enoylglutaryl-ACP-methyl-esters → Glutaryl-ACP-methyl-esters + NADP | cytosol | 1.3.1.10 | - | -
rxn21860_c0: RXN-11479 | Malonyl-acyl-carrierprotein- + Glutaryl-ACP-methyl-esters → CO2 + ACP + 3-Ketopimeloyl-ACP-methyl-esters | cytosol | 2.3.1.41 | - | -
rxn21861_c0: 3-oxo-pimeloyl-[acp] methyl ester reductase | 3-Ketopimeloyl-ACP-methyl-esters + NADPH + H+ ⇌ NADP + 3-hydroxypimeloyl-ACP-methyl-esters | cytosol | 1.1.1.100 | UOX69333.1 or UOX69170.1 or UOX70235.1 | -
rxn21862_c0: RXN-11481 | 3-hydroxypimeloyl-ACP-methyl-esters → Enoylpimeloyl-ACP-methyl-esters + H2O | cytosol | 4.2.1.59 | UOX69330.1 | -
rxn21863_c0: RXN-11482 | NADPH + H+ + Enoylpimeloyl-ACP-methyl-esters → NADP + O-[S-(6-methoxycarbonylhexanoyl)pantetheine-4'-phosphoryl]-L-serine(1-) residue | cytosol | 1.3.1.10 | - | -

Genes: UOX69333.1, UOX69330.1, UOX72108.1, UOX69332.1, UOX69170.1, UOX70235.1